One subsystem of Model Exported from COBRA Toolbox (emilpaulitz/PCM), a genome-scale metabolic model of Arabidopsis thaliana: 23 reactions and 33 genes.

1. ATP:L-aspartate 4-phosphotransferase, EC 2.7.2.4
   Adenosine 5-triphosphate + Aspartate → Adenosine 5-diphosphate + Aspartyl-4-phosphate  (chloroplast)
   Genes: lcl_JAFBII010000014.1_prot_KAH7664027.1_1410 or lcl_JAFBII010000014.1_prot_KAH7664029.1_1412

2. L-Aspartate-4-semialdehyde:NADP+ oxidoreductase (phosphorylating), EC 1.2.1.11
   NADP+ + Orthophosphate + Aspartate 4-semialdehyde ⇌ NADPH + H+, proton + Aspartyl-4-phosphate  (chloroplast)
   Genes: IHE45_13G031000

3. L-Cysteine:2-oxoglutarate aminotransferase, EC 2.6.1.1
   alpha-Ketoglutarate, 2-Oxoglutarate + H+, proton + Cysteine ⇌ Glutamate + Mercaptopyruvate  (chloroplast)
   Genes: lcl_JAFBII010000008.1_prot_KAH7675023.1_1730

4. 3-Phosphoserine:2-oxoglutarate aminotransferase, EC 2.6.1.52
   alpha-Ketoglutarate, 2-Oxoglutarate + O-Phosphoserine ⇌ Glutamate + 3-Phosphohydroxypyruvate  (chloroplast)
   Genes: IHE45_19G064500

5. 3-Phospho-D-glycerate:NAD+ 2-oxidoreductase, EC 1.1.1.95
   NAD+ + 3-Phosphoglycerate ⇌ NADH + H+, proton + 3-Phosphohydroxypyruvate  (chloroplast)
   Genes: IHE45_08G071400 or IHE45_08G099800 or IHE45_16G045400 or lcl_JAFBII010000003.1_prot_KAH7688172.1_235 or lcl_JAFBII010000008.1_prot_KAH7674411.1_1118 or lcl_JAFBII010000008.1_prot_KAH7674849.1_1556

6. L-Homoserine:NAD+ oxidoreductase, EC 1.1.1.3
   NAD+ + Homoserine ⇌ NADH + H+, proton + Aspartate 4-semialdehyde  (chloroplast)
   Genes: IHE45_03G097800

7. L-homoserine:NADP+ oxidoreductase, EC 1.1.1.3
   NADP+ + Homoserine ⇌ NADPH + H+, proton + Aspartate 4-semialdehyde  (chloroplast)
   Genes: IHE45_03G097800

8. O-phospho-L-serine:hydrogen-sulfide 2-amino-2-carboxyethyltransferase, EC 2.5.1.47
   H+, proton + Hydrosulfide + O-Phosphoserine → Orthophosphate + Cysteine  (chloroplast)
   Genes: IHE45_08G029400 or IHE45_19G129500 or lcl_JAFBII010000008.1_prot_KAH7673773.1_480 or lcl_JAFBII010000008.1_prot_KAH7673774.1_481 or lcl_JAFBII010000008.1_prot_KAH7673775.1_482 or lcl_JAFBII010000008.1_prot_KAH7673776.1_483 or lcl_JAFBII010000008.1_prot_KAH7673777.1_484

9. O-succinyl-L-homoserine succinate-lyase (adding cysteine), EC 2.5.1.48
   Cysteine + O-Succinyl-L-homoserine ⇌ Cystathionine + Succinate  (chloroplast)
   Note: Imported from aragem model, gpr from Uniprot

10. L-serine hydro-lyase (adding homocysteine; L-cystathionine-forming), EC 4.2.1.22
   Serine + Homocysteine ⇌ H2O, water + Cystathionine  (chloroplast)
   Genes: GRMZM2G569855_T02.CDS or GRMZM2G155323_T02.CDS or GRMZM2G082185_T01.CDS or GRMZM2G569855_T01.CDS or GRMZM2G155323_T01.CDS
   Note: Evidence and GPR from Uniprot or BRENDA

11. D-cysteine sulfide-lyase (deaminating; pyruvate-forming), EC 4.4.1.15
   H2O, water + D-Cysteine → Ammonia + Pyruvate + H+, proton + Hydrosulfide  (chloroplast)
   Note: Imported from aragem model, gpr from Uniprot

12. O4-succinyl-L-homoserine:hydrogen sulfide S-(3-amino-3-carboxypropyl)transferase;, EC 2.5.1.48
   H+, proton + Hydrosulfide + O-Succinyl-L-homoserine → Homocysteine + Succinate  (chloroplast)
   Note: Imported from aragem model, gpr from Uniprot

13. 5-Methyltetrahydropteroyltri-L-glutamate:L-homocysteine S-methyltransferase, EC 2.1.1.14
   Homocysteine + 5-Methyltetrahydropteroyltri-L-glutamate → L-Methionine + Tetrahydropteroyltri-L-glutamate  (chloroplast)
   Genes: lcl_JAFBII010000008.1_prot_KAH7675250.1_1957 or lcl_JAFBII010000015.1_prot_KAH7661580.1_1026

14. ATP:L-methionine S-adenosyltransferase, EC 2.5.1.6
   H2O, water + Adenosine 5-triphosphate + L-Methionine → Orthophosphate + Diphosphate, Pyrophosphate + S-Adenosylmethionine  (chloroplast)
   Genes: GRMZM2G120302_T02.CDS or GRMZM2G120302_T01.CDS
   Note: Evidence and GPR from Uniprot or BRENDA

15. succinyl-CoA:L-homoserine O-succinyltransferase, EC 2.3.1.46
   H+, proton + Homoserine + Succinyl-CoA ⇌ CoA + O-Succinyl-L-homoserine  (chloroplast)
   Genes: unknown gene

16. O-succinyl-L-homoserine succinate-lyase (deaminating; 2-oxobutanoate-forming), EC 2.5.1.48
   H2O, water + O-Succinyl-L-homoserine → Ammonia + 2-Oxobutanoate + Succinate  (chloroplast)
   Note: Imported from aragem model, gpr from Uniprot

17. O3-acetyl-L-serine:hydrogen-sulfide 2-amino-2-carboxyethyltransferase;, EC 2.5.1.47
   Hydrosulfide + O-Acetyl-L-serine → Acetate + Cysteine  (chloroplast)
   Genes: IHE45_08G029400 or IHE45_19G129500 or lcl_JAFBII010000008.1_prot_KAH7673773.1_480 or lcl_JAFBII010000008.1_prot_KAH7673774.1_481 or lcl_JAFBII010000008.1_prot_KAH7673775.1_482 or lcl_JAFBII010000008.1_prot_KAH7673776.1_483 or lcl_JAFBII010000008.1_prot_KAH7673777.1_484

18. cysteine racemase, EC 5.1.1.10
   Cysteine → D-Cysteine  (chloroplast)
   Genes: unknown gene
   Note: Evidence and GPR from Uniprot or BRENDA

19. S-adenosyl-L-homocysteine hydrolase, EC 3.13.2.1
   H2O, water + Adenosylhomocysteine → Homocysteine + Adenosine  (chloroplast)
   Genes: Potri.001G320500 or Potri.017G059400
   Note: Evidence and GPR from Uniprot or BRENDA

20. 3-mercaptopyruvate:sulfide sulfurtransferase, EC 2.8.1.2
   Mercaptopyruvate + Thioredoxin → Pyruvate + 2 H+, proton + Hydrosulfide + Thioredoxin disulfide  (chloroplast)
   Note: Evidence and GPR from Uniprot or BRENDA

21. H-Ser kinase, EC 2.7.1.39
   Adenosine 5-triphosphate + Homoserine → Adenosine 5-diphosphate + H+, proton + O-Phosphohomoserine  (chloroplast)
   Genes: IHE45_11G070900

22. O-acetyl-L-serine:thiosulfate 2-amino-2-carboxyethyltransferase, EC 2.5.1.144
   O-Acetyl-L-serine + Thiosulfate → Acetate + H+, proton + S-Sulfo-L-cysteine  (chloroplast)
   Genes: CS26
   Note: Imported from aragem model, gpr from Uniprot

23. L-serine hydro-lyase, EC 4.3.1.17
   Serine → H2O, water + Dehydroalanine  (chloroplast)
   Genes: P25306
   Note: Evidence and GPR from Uniprot or BRENDA

Subsystem: Cysteine and methionine metabolism